One subsystem of Path2Models BMID000000140332, a genome-scale metabolic model of Rhodopseudomonas palustris (strain BisB5): 4 reactions and 11 genes.
The model assigns no subsystems; reactions are grouped by the KEGG pathway of their KEGG reaction, so a group may be only a fragment of its pathway. Arrows are two-way because the pipeline did not curate directions.

1. dTDP-6-deoxy-L-talose:NADP+ 4-oxidoreductase, EC 1.1.1.133, 1.1.1.134
   H(+) + dTDP-4-dehydro-6-deoxy-L-mannose(2-) + NADPH ⇌ NADP(+) + dTDP-6-deoxy-beta-L-mannose  (intracellular)
   Genes: RPD_0747 or RPD_1573 or MetaCyc_GHDC_766_MONOMER or MetaCyc_GHDC_1599_MONOMER

2. dTDP-4-dehydro-6-deoxy-D-glucose 3,5-epimerase, EC 5.1.3.13
   dTDP-4-dehydro-6-deoxy-L-mannose(2-) ⇌ dTDP-4-dehydro-6-deoxy-alpha-D-glucose  (intracellular)
   Genes: RPD_1572 or MetaCyc_GHDC_1598_MONOMER

3. dTDPglucose 4,6-hydro-lyase, EC 4.2.1.46
   H2O + dTDP-4-dehydro-6-deoxy-alpha-D-glucose ⇌ dTDP-alpha-D-glucose  (intracellular)
   Genes: RPD_0562 or RPD_1571 or MetaCyc_GHDC_1597_MONOMER

4. dTTP:alpha-D-glucose-1-phosphate thymidylyltransferase, EC 2.7.7.24, 2.7.7.33
   H(+) + diphosphate(3-) + dTDP-alpha-D-glucose ⇌ H(+) + dTTP(3-) + alpha-D-glucose 1-phosphate(2-)  (intracellular)
   Genes: RPD_1574 or MetaCyc_GHDC_1600_MONOMER

Subsystem: Polyketide sugar unit biosynthesis